157 (SBRG/bigg_models): Cofactor and Prosthetic Group Biosynthesis (part 2 of 2)
Organism: an organism or community that the file does not name
228 reactions and 180 genes.

- 1.5 O2 + Protoporphyrinogen IX → 3 H2O + Protoporphyrin in the cytosol. Protoporphyrinogen oxidase (aerobic) (EC 1.3.3.4), encoded by NRG857_19220.
- 3 Fumarate + Protoporphyrinogen IX → 3 Succinate + Protoporphyrin in the cytosol. Protoporphyrinogen oxidase (anaerobic) (EC 1.3.3.4), encoded by NRG857_19220.
- 2 S-Adenosyl-L-methionine + Coproporphyrinogen III → 2 5'-Deoxyadenosine + 2 CO2 + Protoporphyrinogen IX + 2 L-Methionine in the cytosol. Oxygen Independent coproporphyrinogen-III oxidase (EC 1.3.98.3, 1.3.99.22), encoded by NRG857_19280.
- L-Glutamate + 2-Oxo-3-hydroxy-4-phosphobutanoate ⇌ O-Phospho-4-hydroxy-L-threonine + 2-Oxoglutarate in the cytosol. O-Phospho-4-hydroxy-L-threonine:2-oxoglutarate aminotransferase (EC 2.6.1.52), encoded by NRG857_04130.
- H+ + 2-Oxoglutarate + Isochorismate → 2-succinyl-5-enolpyruvyl-6-hydroxy-3-cyclohexene-1-carboxylate + CO2 in the cytosol. 2-succinyl-5-enolpyruvyl-6-hydroxy-3-cyclohexene-1-carboxylate synthase (EC 2.2.1.9), encoded by NRG857_11485.
- 2-succinyl-5-enolpyruvyl-6-hydroxy-3-cyclohexene-1-carboxylate → Pyruvate + 2-Succinyl-6-hydroxy-2,4-cyclohexadiene-1-carboxylate in the cytosol. 2-succinyl-6-hydroxy-2,4-cyclohexadiene 1-carboxylate synthase (EC 4.2.99.20), encoded by NRG857_11480.
- 2-Succinyl-6-hydroxy-2,4-cyclohexadiene-1-carboxylate → o-Succinylbenzoate + H2O in the cytosol. O-succinylbenzoate-CoA synthase (EC 4.2.1.113), encoded by NRG857_11470.
- Coenzyme A + ATP + o-Succinylbenzoate → AMP + Diphosphate + O-Succinylbenzoyl-CoA in the cytosol. O-succinylbenzoate-CoA ligase (EC 6.2.1.26), encoded by NRG857_11465.
- H+ + O-Succinylbenzoyl-CoA → H2O + 1,4-dihydroxy-2-napthoyl-CoA in the cytosol. 1,4-dihydroxy-2-napthoyl-CoA synthase, encoded by NRG857_11475.
- 1,4-dihydroxy-2-napthoyl-CoA + H2O → H+ + 1,4-Dihydroxy-2-naphthoate + Coenzyme A in the cytosol. 1,4-dihydroxy-2-napthoyl-CoA thioesterase, encoded by NRG857_03280.
- O-Succinylbenzoyl-CoA → Coenzyme A + 1,4-Dihydroxy-2-naphthoate in the cytosol. Naphthoate synthase (EC 4.1.3.36), encoded by NRG857_11475.
- O-Phospho-4-hydroxy-L-threonine + H2O → 4-Hydroxy-L-threonine + Phosphate in the cytosol. 4-Hydroxy-L-threonine synthase (EC 4.2.3, 4.2.3.1), encoded by NRG857_00025.
- 4-Hydroxy-L-threonine + ATP → H+ + ADP + O-Phospho-4-hydroxy-L-threonine in the cytosol. 4-Hydroxy-L-threonine kinase (EC 2.7.1), encoded by NRG857_00020.
- H2O + Nicotinamide adenine dinucleotide + 5-amino-1-(5-phospho-D-ribosyl)imidazole → 3 H+ + Nicotinamide adenine dinucleotide - reduced + 2 Formate + 4-Amino-2-methyl-5-phosphomethylpyrimidine in the cytosol. 4-amino-2-methyl-5-phosphomethylpyrimidine synthetase, encoded by NRG857_19930.
- 4-Amino-2-methyl-5-phosphomethylpyrimidine + ATP → ADP + 2-Methyl-4-amino-5-hydroxymethylpyrimidine diphosphate in the cytosol. Phosphomethylpyrimidine kinase (EC 2.7.4.7), encoded by NRG857_10675.
- H2O + 2-Methyl-4-amino-5-hydroxymethylpyrimidine diphosphate → H+ + 4-Amino-2-methyl-5-phosphomethylpyrimidine + Phosphate in the cytosol. 2-Methyl-4-amino-5-hydroxymethylpyrimidine diphosphatase, encoded by NRG857_02110 or NRG857_05475.
- H+ + L-Aspartate → CO2 + beta-Alanine in the cytosol. Aspartate 1-decarboxylase (EC 4.1.1.11, 4.1.1.15), encoded by NRG857_00680.
- beta-Alanine + ATP + (R)-Pantoate → AMP + H+ + Diphosphate + (R)-Pantothenate in the cytosol. Pantothenate synthase (EC 6.3.2.1), encoded by NRG857_00690.
- ATP + (R)-Pantothenate → H+ + ADP + D-4'-Phosphopantothenate in the cytosol. Pantothenate kinase (EC 2.7.1.33), encoded by NRG857_19855.
- L-Cysteine + CTP + D-4'-Phosphopantothenate → Diphosphate + H+ + CMP + N-((R)-4-Phosphopantothenoyl)-L-cysteine in the cytosol. Phosphopantothenate-cysteine ligase (EC 6.3.2.5), encoded by NRG857_18090.
- H+ + N-((R)-4-Phosphopantothenoyl)-L-cysteine → CO2 + Pantetheine 4'-phosphate in the cytosol. Phosphopantothenoylcysteine decarboxylase (EC 4.1.1.36), encoded by NRG857_18090.
- Pantetheine 4'-phosphate + H+ + ATP → Diphosphate + Dephospho-CoA in the cytosol. Pantetheine-phosphate adenylyltransferase (EC 2.7.7.3), encoded by NRG857_18065.
- Dephospho-CoA + ATP → H+ + ADP + Coenzyme A in the cytosol. Dephospho-CoA kinase (EC 2.7.1.24), encoded by NRG857_00520.
- Dephospho-CoA + ATP → 2'-(5''-triphosphoribosyl)-3'-dephospho-CoA + Adenine in the cytosol. Triphosphoribosyl-dephospho-CoA synthase (EC 2.4.2.52), encoded by NRG857_02785.
- Ubiquinone-8 + L-Aspartate → H+ + Iminoaspartate + Ubiquinol-8 in the cytosol. L-aspartate oxidase, encoded by NRG857_12785.
- Dihydroxyacetone phosphate + Iminoaspartate → 2 H2O + Quinolinate + Phosphate in the cytosol. Quinolinate synthase (EC 2.5.1.72), encoded by NRG857_03315.
- 5-Phospho-alpha-D-ribose 1-diphosphate + 2 H+ + Quinolinate → CO2 + Nicotinate D-ribonucleotide + Diphosphate in the cytosol. Nicotinate-nucleotide diphosphorylase (carboxylating) (EC 2.4.2.19), encoded by NRG857_00545.
- 5,6-Dimethylbenzimidazole + Nicotinate D-ribonucleotide → H+ + N1-(5-Phospho-alpha-D-ribosyl)-5,6-dimethylbenzimidazole + Nicotinate in the cytosol. Nicotinate-nucleotide dimethylbenzimidazole phosphoribosyltransferase (EC 2.4.2.21), encoded by NRG857_10120.
- N1-(5-Phospho-alpha-D-ribosyl)-5,6-dimethylbenzimidazole + H2O → N1-(alpha-D-ribosyl)-5,6-dimethylbenzimidazole + Phosphate in the cytosol. Alpha-ribazole 5-phosphate phosphatase (EC 3.1.3.73), encoded by NRG857_02905.
- N1-(alpha-D-ribosyl)-5,6-dimethylbenzimidazole + Adenosine-GDP-cobinamide → GMP + Adenosylcobalamin + H+ in the cytosol. Adenosylcobalamin 5'-phosphate synthase (EC 2.7.8.26), encoded by NRG857_10125.
- H+ + ATP + Cob(I)alamin ⇌ Adenosylcobalamin + Inorganic triphosphate in the cytosol. Cob(I)alamin adenosyltransferase (EC 2.5.1.17), encoded by NRG857_06515.
- H+ + Cobinamide + ATP ⇌ Adenosyl cobinamide + Inorganic triphosphate in the cytosol. Cobinamide adenyltransferase (EC 2.5.1.17), encoded by NRG857_06515.
- Adenosyl cobinamide + ATP → H+ + ADP + Adenosyl cobinamide phosphate in the cytosol. Adenosyl cobinamide kinase (EC 2.7.1.156), encoded by NRG857_10130.
- H+ + GTP + Adenosyl cobinamide phosphate → Diphosphate + Adenosine-GDP-cobinamide in the cytosol. Adenosyl cobinamide phosphate guanyltransferase (EC 2.7.7.62), encoded by NRG857_10130.
- Adenosine-GDP-cobinamide + N1-(5-Phospho-alpha-D-ribosyl)-5,6-dimethylbenzimidazole → H+ + GMP + Adenosylcobalamin-phosphate in the cytosol. Adenosylcobalamin phosphate synthase, encoded by NRG857_10125.
- Adenosylcobalamin-phosphate [cytosol] + H2O [periplasm] → Phosphate [periplasm] + Adenosylcobalamin [cytosol]. Adenosylcobalamin phosphate phosphatase, encoded by NRG857_02905.
- 5-Phospho-alpha-D-ribose 1-diphosphate + Nicotinate + H2O + ATP → Diphosphate + ADP + Nicotinate D-ribonucleotide + Phosphate in the cytosol. Nicotinic acid mononucleotide pyrophosphorylase (EC 6.3.4.21), encoded by NRG857_04255.
- L-Aspartate + Menaquinone 8 → H+ + Iminoaspartate + Menaquinol 8 in the cytosol. L-aspartate oxidase, encoded by NRG857_12785.
- L-Aspartate + Fumarate → H+ + Succinate + Iminoaspartate in the cytosol. L-aspartate oxidase (EC 1.5.99), encoded by NRG857_12785.
- L-Aspartate + O2 → H+ + Hydrogen peroxide + Iminoaspartate in the cytosol. L-aspartate oxidase (EC 1.4.3.16), encoded by NRG857_12785.
- chorismate → Pyruvate + 4-Hydroxybenzoate in the cytosol. Chorismate pyruvate lyase (EC 4.1.3.40), encoded by NRG857_20185.
- GTP + H2O → Diphosphate + cyclic pyranopterin monophosphate in the cytosol. Cyclic pyranopterin monophosphate synthase (EC 4.1.99.18), encoded by NRG857_03480 and NRG857_03490.
- D-Ribulose 5-phosphate → Formate + 3,4-dihydroxy-2-butanone 4-phosphate + H+ in the cytosol. 3,4-Dihydroxy-2-butanone-4-phosphate synthase (EC 4.1.99.12), encoded by NRG857_15175.
- 4-(1-D-Ribitylamino)-5-aminouracil + 3,4-dihydroxy-2-butanone 4-phosphate → 2 H2O + Phosphate + 6,7-Dimethyl-8-(1-D-ribityl)lumazine in the cytosol. Riboflavin synthase (EC 2.5.1.78, 2.5.1.9), encoded by NRG857_08335.
- 2 6,7-Dimethyl-8-(1-D-ribityl)lumazine → Riboflavin + 4-(1-D-Ribitylamino)-5-aminouracil in the cytosol. Riboflavin synthase (EC 2.5.1.9), encoded by NRG857_01950.
- Nicotinamide adenine dinucleotide phosphate - reduced + H+ + Riboflavin → Nicotinamide adenine dinucleotide phosphate + Reduced riboflavin in the cytosol. Flavin reductase (EC 1.5.1.30, 1.5.1.41), encoded by NRG857_19190 or (NRG857_13510 and NRG857_13515).
- H+ + Nicotinamide adenine dinucleotide - reduced + Riboflavin → Nicotinamide adenine dinucleotide + Reduced riboflavin in the cytosol. Flavin reductase (NAD) (EC 1.5.1.36, 1.5.1.41), encoded by NRG857_19190.
- Riboflavin + ATP → H+ + FMN + ADP in the cytosol. Riboflavin kinase (EC 2.7.1.26), encoded by NRG857_00120.
- FMN + ATP + H+ → Diphosphate + Flavin adenine dinucleotide oxidized in the cytosol. FMN adenylyltransferase (EC 2.7.7.2), encoded by NRG857_00120.
- H+ + FMN + Nicotinamide adenine dinucleotide - reduced → Nicotinamide adenine dinucleotide + Reduced FMN in the cytosol. FMN reductase (EC 1.5.1.-, 1.5.1.36, 1.5.1.39), encoded by NRG857_04285 or NRG857_19190.
- Nicotinamide adenine dinucleotide phosphate - reduced + H+ + FMN → Nicotinamide adenine dinucleotide phosphate + Reduced FMN in the cytosol. FMN reductase (EC 1.5.1.-, 1.5.1.38, 1.5.1.39), encoded by NRG857_19190 or NRG857_04285 or (NRG857_13510 and NRG857_13515).
- H2O + 2,3-dihydroxybenzoylserine → 2,3-Dihydroxybenzoate + L-Serine in the cytosol. 2,3-dihydroxybenzoylserine hydrolase, no gene assigned.
- 2,3-Dihydro-2,3-dihydroxybenzoate + Nicotinamide adenine dinucleotide ⇌ H+ + 2,3-Dihydroxybenzoate + Nicotinamide adenine dinucleotide - reduced in the cytosol. 2,3-dihydro-2,3-dihydroxybenzoate dehydrogenase (EC 1.3.1.28), encoded by NRG857_02705.
- H+ + 2,3-Dihydroxybenzoate + ATP → Diphosphate + (2,3-Dihydroxybenzoyl)adenylate in the cytosol. 2,3-dihydroxybenzoate adenylate synthase (EC 2.7.7.58), encoded by NRG857_02695.
- 3 L-seryl-AMP + 3 (2,3-Dihydroxybenzoyl)adenylate → 6 AMP + 9 H+ + Enterochelin in the cytosol. Enterochelin synthase, encoded by NRG857_02635.
- L-Serine + ATP + H+ ⇌ Diphosphate + L-seryl-AMP in the cytosol. (L-seryl)adenylate synthase, encoded by NRG857_02655.
- 1-deoxy-D-xylulose + ATP → 1-deoxy-D-xylulose 5-phosphate + H+ + ADP in the cytosol. 1-Deoxy-D-xylulose kinase (EC 2.7.1), encoded by NRG857_17745.
- H2O + Nicotinamide adenine dinucleotide + D-Erythrose 4-phosphate ⇌ 2 H+ + 4-Phospho-D-erythronate + Nicotinamide adenine dinucleotide - reduced in the cytosol. Erythrose 4-phosphate dehydrogenase (EC 1.2.1.72), encoded by NRG857_14350 or NRG857_08910.
- Nicotinamide adenine dinucleotide + 4-Phospho-D-erythronate ⇌ H+ + Nicotinamide adenine dinucleotide - reduced + 2-Oxo-3-hydroxy-4-phosphobutanoate in the cytosol. Erythronate 4-phosphate (4per) dehydrogenase (EC 1.1.1.290), encoded by NRG857_11750.
- H+ + Nicotinamide adenine dinucleotide - reduced + Flavin adenine dinucleotide oxidized → Flavin adenine dinucleotide reduced + Nicotinamide adenine dinucleotide in the cytosol. FAD reductase (EC 1.5.1.36, 1.5.1.37, 1.5.1.45), encoded by NRG857_19190.
- Nicotinamide adenine dinucleotide phosphate - reduced + H+ + Flavin adenine dinucleotide oxidized → Flavin adenine dinucleotide reduced + Nicotinamide adenine dinucleotide phosphate in the cytosol. FAD reductase (EC 1.5.1.30, 1.5.1.45), encoded by NRG857_13510 and NRG857_13515.
- ATP + GDP → AMP + H+ + Guanosine 3',5'-bis(diphosphate) in the cytosol. GDP diphosphokinase (EC 2.7.6.5), encoded by NRG857_13630 or NRG857_18145.
- H2O + Guanosine 3',5'-bis(diphosphate) → GDP + Diphosphate in the cytosol. Guanosine-3',5'-bis(diphosphate) 3'-diphosphatase (EC 3.1.7.2), encoded by NRG857_18145.
- H2O + Reduced glutathione → Cys-Gly + L-Glutamate in the periplasm. Glutathione hydralase (periplasmic) (EC 3.4.19, 3.4.19.13), encoded by NRG857_17090.
- H2O + GTP → H+ + Formate + 2-Amino-4-hydroxy-6-(erythro-1,2,3-trihydroxypropyl)dihydropteridine triphosphate in the cytosol. GTP cyclohydrolase I (EC 3.5.4.16), encoded by NRG857_10935.
- H2O + 2-Amino-4-hydroxy-6-(erythro-1,2,3-trihydroxypropyl)dihydropteridine triphosphate → 6-carboxy-5,6,7,8-tetrahydropterin + H+ + Inorganic triphosphate + Acetaldehyde in the cytosol. 6-carboxy-5,6,7,8-tetrahydropterin synthase (EC 4.1.2.50), encoded by NRG857_13520.
- 6-carboxy-5,6,7,8-tetrahydropterin + H+ → Ammonium + 7-deaza-7-carboxyguanine in the cytosol. 7-deaza-7-carboxyguanine synthase (EC 4.3.99.3), no gene assigned.
- Ammonium + ATP + 7-deaza-7-carboxyguanine → H+ + H2O + ADP + 7-cyano-7-carbaguanine + Phosphate in the cytosol. 7-cyano-7-carbaguanine synthase (EC 6.3.4.20), encoded by NRG857_02100.
- 2 Nicotinamide adenine dinucleotide phosphate - reduced + 3 H+ + 7-cyano-7-carbaguanine → 7-aminomethyl-7-deazaguanine + 2 Nicotinamide adenine dinucleotide phosphate in the cytosol. 7-cyano-7-deazaguanine reductase (EC 1.7.1.13), encoded by NRG857_13685.
- 2-Amino-4-hydroxy-6-(erythro-1,2,3-trihydroxypropyl)dihydropteridine triphosphate ⇌ dihydromonapterin-triphosphate in the cytosol. Dihydroneopterin triphosphate 2'-epimerase (EC 5.1.99.), encoded by NRG857_11665.
- H2O + 2-Amino-4-hydroxy-6-(erythro-1,2,3-trihydroxypropyl)dihydropteridine triphosphate → H+ + Diphosphate + Dihydroneopterin monophosphate in the cytosol. Dihydroneopterin triphosphate pyrophosphatase (EC 3.6.1.67), encoded by NRG857_00505 or NRG857_09350.
- H2O + Dihydroneopterin monophosphate → Dihydroneopterin + Phosphate in the cytosol. Dihydroneopterin monophosphate dephosphorylase (EC 3.6.1, 3.6.1.-), no gene assigned.
- Dihydroneopterin ⇌ 6-hydroxymethyl dihydropterin + Glycolaldehyde in the cytosol. Dihydroneopterin aldolase reversible (EC 4.1.2.25), encoded by NRG857_15230.
- 6-hydroxymethyl dihydropterin + ATP → AMP + H+ + 6-hydroxymethyl-dihydropterin pyrophosphate in the cytosol. 6-hydroxymethyl-dihydropterin pyrophosphokinase (EC 2.7.6.3), encoded by NRG857_00735.
- Dihydroneopterin ⇌ Dihydromonapterin in the cytosol. Dihydroneopterin epimerase, encoded by NRG857_15230.
- Nicotinamide adenine dinucleotide phosphate - reduced + Dihydromonapterin + H+ → Nicotinamide adenine dinucleotide phosphate + Tetrahydromonapterin in the cytosol. Dihydromonapterin reductase, encoded by NRG857_08045.
- 3 H2O + GTP → 2,5-Diamino-6-(ribosylamino)-4-(3H)-pyrimidinone 5'-phosphate + 2 H+ + Formate + Diphosphate in the cytosol. GTP cyclohydrolase II (25drapp) (EC 3.5.4.25), encoded by NRG857_06565.
- 2,5-Diamino-6-(ribosylamino)-4-(3H)-pyrimidinone 5'-phosphate + H+ + H2O → Ammonium + 5-Amino-6-(5'-phosphoribosylamino)uracil in the cytosol. Diaminohydroxyphosphoribosylaminopryrimidine deaminase (25drapp) (EC 3.5.4.26), encoded by NRG857_01945.
- Nicotinamide adenine dinucleotide phosphate - reduced + H+ + 5-Amino-6-(5'-phosphoribosylamino)uracil → 5-Amino-6-(5'-phosphoribitylamino)uracil + Nicotinamide adenine dinucleotide phosphate in the cytosol. 5-amino-6-(5-phosphoribosylamino)uracil reductase (EC 1.1.1.193), encoded by NRG857_01945.
- H2O + 5-Amino-6-(5'-phosphoribitylamino)uracil → 4-(1-D-Ribitylamino)-5-aminouracil + Phosphate in the cytosol. Pyrimidine phosphatase (EC 3.1.3.-, 3.1.3.104), no gene assigned.
- GTP + ATP → AMP + H+ + Guanosine 3'-diphosphate 5'-triphosphate in the cytosol. GTP diphosphokinase (EC 2.7.6.5), encoded by NRG857_13630.
- H2O + Guanosine 3'-diphosphate 5'-triphosphate → Diphosphate + GTP in the cytosol. Guanosine 3'-diphosphate 5'-triphosphate 3'-diphosphatase (EC 3.1.7.2), encoded by NRG857_18145.
- H2O + Guanosine 3'-diphosphate 5'-triphosphate → H+ + Guanosine 3',5'-bis(diphosphate) + Phosphate in the cytosol. Guanosine-5'-triphosphate,3'-diphosphate diphosphatase (EC 3.6.1.11, 3.6.1.40), encoded by NRG857_18765.
- 4-Methyl-5-(2-hydroxyethyl)-thiazole + ATP → 4-Methyl-5-(2-phosphoethyl)-thiazole + H+ + ADP in the cytosol. Hydroxyethylthiazole kinase (EC 2.7.1.50), encoded by NRG857_10680.
- 4-Amino-5-hydroxymethyl-2-methylpyrimidine + ATP → H+ + ADP + 4-Amino-2-methyl-5-phosphomethylpyrimidine in the cytosol. Hydroxymethylpyrimidine kinase (ATP) (EC 2.7.1.49), encoded by NRG857_10675 or NRG857_12125.
- chorismate ⇌ Isochorismate in the cytosol. Isochorismate synthase (EC 5.4.4.2), encoded by NRG857_11490.
- Isochorismate + H2O → 2,3-Dihydro-2,3-dihydroxybenzoate + Pyruvate in the cytosol. Isochorismatase (EC 3.3.2.1), encoded by NRG857_02700.
- chorismate → Isochorismate in the cytosol. ICHORSi, encoded by NRG857_02690.
- Lipoate + ATP → Diphosphate + lipoyl-AMP in the cytosol. Lipoate-ATP adenylate transferase (EC 2.7.7.63, 6.3.1.20), encoded by NRG857_22180.
- lipoyl-AMP → AMP + lipoate (protein bound) in the cytosol. Lipoyl-adenylate protein ligase, encoded by NRG857_22180.
- H+ + Octanoyl-ACP (n-C8:0ACP) → acyl carrier protein + octanoate (protein bound) in the cytosol. Lipoyl(octanoyl) transferase, encoded by NRG857_02865.
- Malonyl-CoA + S-Adenosyl-L-methionine → malonyl-CoA methyl ester + S-Adenosyl-L-homocysteine in the cytosol. Malonyl-CoA methyltransferase, encoded by NRG857_03460.
- malonyl-CoA methyl ester + H+ + Malonyl-[acyl-carrier protein] → CO2 + Coenzyme A + 3-Oxo-glutaryl-[acyl-carrier protein] methyl ester in the cytosol. 3-Oxo-glutaryl-[ACP] methyl ester synthase, encoded by NRG857_05260.
- Nicotinamide adenine dinucleotide phosphate - reduced + H+ + 3-Oxo-glutaryl-[acyl-carrier protein] methyl ester → 3-Hydroxyglutaryl-[acyl-carrier protein] methyl ester + Nicotinamide adenine dinucleotide phosphate in the cytosol. 3-Oxo-glutaryl-[ACP] methyl ester reductase, encoded by NRG857_05270.
- 3-Hydroxyglutaryl-[acyl-carrier protein] methyl ester → Enoylglutaryl-[acyl-carrier protein] methyl ester + H2O in the cytosol. 3-Oxo-glutaryl-[ACP] methyl ester dehydratase (EC 4.2.1.59), encoded by NRG857_00920.
- Nicotinamide adenine dinucleotide phosphate - reduced + H+ + Enoylglutaryl-[acyl-carrier protein] methyl ester → Nicotinamide adenine dinucleotide phosphate + Glutaryl-[acyl-carrier protein] methyl ester in the cytosol. Enoylglutaryl-[ACP] methyl ester reductase (EC 1.3.1.10), encoded by NRG857_06625.
- H+ + Glutaryl-[acyl-carrier protein] methyl ester + Malonyl-[acyl-carrier protein] → acyl carrier protein + CO2 + 3-Oxo-pimeloyl-[acyl-carrier protein] methyl ester in the cytosol. 3-Oxo-pimeloyl-[ACP] methyl ester synthase, encoded by NRG857_11765.
- Nicotinamide adenine dinucleotide phosphate - reduced + 3-Oxo-pimeloyl-[acyl-carrier protein] methyl ester + H+ → Nicotinamide adenine dinucleotide phosphate + 3-Hydroxypimeloyl-[acyl-carrier protein] methyl ester in the cytosol. 3-Oxo-pimeloyl-[ACP] methyl ester reductase, encoded by NRG857_05270.
- 3-Hydroxypimeloyl-[acyl-carrier protein] methyl ester → Enoylpimeloyl-[acyl-carrier protein] methyl ester + H2O in the cytosol. 3-Oxo-pimeloyl-[ACP] methyl ester dehydratase (EC 4.2.1.59), encoded by NRG857_00920.
- Nicotinamide adenine dinucleotide phosphate - reduced + H+ + Enoylpimeloyl-[acyl-carrier protein] methyl ester → Nicotinamide adenine dinucleotide phosphate + Pimeloyl-[acyl-carrier protein] methyl ester in the cytosol. Enoylpimeloyl-[ACP] methyl ester reductase (EC 1.3.1.10), encoded by NRG857_06625.
- H2O + Pimeloyl-[acyl-carrier protein] methyl ester → Methanol + Pimeloyl-[acyl-carrier protein] in the cytosol. Pimeloyl-[ACP] methyl ester esterase (EC 3.1.1.85), encoded by NRG857_16890.
- H2O + 5,10-Methylenetetrahydrofolate + 3-Methyl-2-oxobutanoate → 5,6,7,8-Tetrahydrofolate + 2-Dehydropantoate in the cytosol. 3-methyl-2-oxobutanoate hydroxymethyltransferase (EC 2.1.2.11), encoded by NRG857_00695.
- Nicotinamide adenine dinucleotide phosphate - reduced + 2-Dehydropantoate + H+ → (R)-Pantoate + Nicotinamide adenine dinucleotide phosphate in the cytosol. 2-dehydropantoate 2-reductase (EC 1.1.1.169), encoded by NRG857_02000 or NRG857_18750.
- H2O + Nicotinamide adenine dinucleotide → AMP + 2 H+ + NMN in the cytosol. NAD diphosphatase (EC 3.6.1.22, 3.6.1.9), encoded by NRG857_19940 or NRG857_12090.
- H+ + NMN + ATP → Nicotinamide adenine dinucleotide + Diphosphate in the cytosol. Nicotinamide-nucleotide adenylyltransferase (EC 2.7.7.1, 2.7.7.18), encoded by NRG857_22200 or NRG857_02910.
- NMN + H2O → Nicotinate D-ribonucleotide + Ammonium in the cytosol. Nicotinamide-nucleotide amidase (EC 3.5.1.42), no gene assigned.
- NMN + H2O → H+ + Nicotinamide + alpha-D-Ribose 5-phosphate in the cytosol. NMN nucleosidase (EC 3.2.2.14), no gene assigned.
- Nicotinamide + H2O → Nicotinate + Ammonium in the cytosol. Nicotinamidase (EC 3.5.1.19), encoded by NRG857_08855.
- Nicotinamide adenine dinucleotide + ATP → H+ + ADP + Nicotinamide adenine dinucleotide phosphate in the cytosol. NAD kinase (EC 2.7.1.23), encoded by NRG857_12985.
- H2O + Nicotinamide adenine dinucleotide → H+ + Nicotinamide + ADPribose in the cytosol. NAD nucleosidase (EC 3.2.2.5, 3.2.2.6, 3.5.1.-), no gene assigned.
- Nicotinamide adenine dinucleotide phosphate + H2O → Nicotinamide adenine dinucleotide + Phosphate in the cytosol. NADP phosphatase (EC 3.1.3.-, 3.1.3.1, 3.1.3.2), no gene assigned.
- Ammonium + Deamino-NAD+ + ATP → AMP + H+ + Nicotinamide adenine dinucleotide + Diphosphate in the cytosol. NAD synthase (nh3) (EC 6.3.1.5, 6.3.5.1), encoded by NRG857_08715.
- H+ + octanoate (n-C8:0) + ATP → AMP + Diphosphate + octanoate (protein bound) in the cytosol. Octanoate non-lipoylated apo domain ligase, encoded by NRG857_22180.
- Thiamin + ATP → ADP + Thiamin monophosphate + H+ in the cytosol. Thiamine kinase (EC 2.7.1.89), encoded by NRG857_05335.
- Nicotinamide adenine dinucleotide phosphate - reduced + L-Tyrosine + S-Adenosyl-L-methionine → H+ + L-Methionine + 5'-Deoxyadenosine + p-Cresol + Nicotinamide adenine dinucleotide phosphate + dehydroglycine in the cytosol. Tyrosine lyase (EC 4.1.99.19), encoded by NRG857_19910.
- H+ + Nicotinamide adenine dinucleotide - reduced + d-biotin d-sulfoxide → Biotin + H2O + Nicotinamide adenine dinucleotide in the cytosol. Biotin sulfoxide reductase, encoded by NRG857_17680.
- H2O + NMN → Phosphate + N-Ribosylnicotinamide in the extracellular. Nmn hydrolysis (EC 3.1.3.-, 3.1.3.5), encoded by NRG857_13520.
- ATP + N-Ribosylnicotinamide → H+ + ADP + NMN in the cytosol. Ribosylnicotinamide kinase (EC 2.7.1.22), encoded by NRG857_22200.
- Nicotinamide adenine dinucleotide phosphate - reduced + H+ + d-biotin d-sulfoxide → Biotin + H2O + Nicotinamide adenine dinucleotide phosphate in the cytosol. Biotin sulfoxide reductase (EC 1.-.-.-), encoded by NRG857_17680.